One subsystem of Path2Models BMID000000141123, a genome-scale metabolic model of Geobacillus sp. (strain C56-T3): 23 reactions and 19 genes.
The model assigns no subsystems; reactions are grouped by the KEGG pathway of their KEGG reaction, so a group may be only a fragment of its pathway. Arrows are two-way because the pipeline did not curate directions.

- H2O + 3-fumarylpyruvate ⇌ H(+) + pyruvate + fumarate(2-) in the intracellular. 3-fumarylpyruvate fumarylhydrolase (EC 3.7.1.-, 3.7.1.20, 3.7.1.5), encoded by GC56T3_2040.
- H2O + 4-fumarylacetoacetate(2-) ⇌ H(+) + acetoacetate + fumarate(2-) in the intracellular. 4-fumarylacetoacetate fumarylhydrolase (EC 3.7.1.2), encoded by MetaCyc_GI2V_1624_MONOMER or MetaCyc_GI2V_2065_MONOMER.
- pyruvate + L-tyrosine zwitterion ⇌ 3-(4-hydroxyphenyl)pyruvate + L-alanine zwitterion in the intracellular. L-tyrosine:pyruvate aminotransferase (EC 2.6.1.58), encoded by GC56T3_1304 or GC56T3_1329.
- 2-oxoglutarate + L-tyrosine zwitterion ⇌ 3-(4-hydroxyphenyl)pyruvate + L-glutamate in the intracellular. L-tyrosine:2-oxoglutarate aminotransferase (EC 2.6.1.1, 2.6.1.5, 2.6.1.57, 2.6.1.9), encoded by GC56T3_1329 or GC56T3_1304.
- H(+) + H2O + dioxygen + L-tyrosine zwitterion ⇌ H(+) + NH4(+) + 3-(4-hydroxyphenyl)pyruvate + hydrogen peroxide in the intracellular. L-Tyrosine:oxygen oxidoreductase (deaminating) (EC 1.4.3.2), encoded by GC56T3_1304 or GC56T3_1329.
- H2O + dioxygen + L-Normetanephrine ⇌ NH4(+) + 3-methoxy-4-hydroxyphenylglycolaldehyde + hydrogen peroxide in the intracellular. L-Normetanephrine:oxygen oxidoreductase (deaminating) (copper-containing) (EC 1.4.3.4), encoded by GC56T3_0330.
- H(+) + H2O + dioxygen + Metanephrine ⇌ H(+) + 3-methoxy-4-hydroxyphenylglycolaldehyde + hydrogen peroxide + methylammonium in the intracellular. L-Metanephrine:oxygen oxidoreductase (deaminating) (flavin-containing) (EC 1.4.3.4), encoded by GC56T3_0330.
- H2O + R-adrenaline + dioxygen ⇌ 3,4-dihydroxymandelaldehyde + hydrogen peroxide + methylammonium in the intracellular. 4-[(1R)-1-Hydroxy-2-(methylamino)ethyl]-1,2-benzenediol:oxygen oxidoreductase(deaminating)(flavin-containing) (EC 1.4.3.4), encoded by GC56T3_0330.
- H(+) + H2O + dioxygen + noradrenaline ⇌ H(+) + NH4(+) + 3,4-dihydroxymandelaldehyde + hydrogen peroxide in the intracellular. 4-[(1R)-2-Amino-1-hydroxyethyl]-1,2-benzenediol:oxygen oxidoreductase(deaminating)(flavin-containing) (EC 1.4.3.4), encoded by GC56T3_0330.
- 3,4-dihydroxyphenylethyleneglycol + NAD(+) ⇌ H(+) + NADH(2-) + 3,4-dihydroxymandelaldehyde in the intracellular. 3,4-dihydroxyphenylethyleneglycol:NAD+ oxidoreductase (EC 1.1.1.1), encoded by GC56T3_0718 or GC56T3_2812.
- H2O + (3,4-dihydroxyphenyl)acetate + NAD(+) ⇌ H(+) + NADH(2-) + dioxygen + 4-hydroxyphenylacetate in the intracellular. 4-hydroxyphenylacetate,NADH:oxygen oxidoreductase (3-hydroxylating) (EC 1.14.14.9), encoded by GC56T3_0470.
- H2O + (3,4-dihydroxyphenyl)acetate + NAD(+) ⇌ H(+) + NADH(2-) + 3-hydroxyphenylacetate + dioxygen in the intracellular. 3-Hydroxyphenylacetate,NADH:oxygen oxidoreductase (3-hydroxylating) (EC 1.14.14.9), encoded by GC56T3_0470.
- 2 H(+) + NADH(2-) + (3E)-5-oxopent-3-ene-1,2,5-tricarboxylate ⇌ 5-Carboxymethyl-2-hydroxymuconic semialdehyde + H2O + NAD(+) in the intracellular. 5-carboxymethyl-2-hydroxymuconic-semialdehyde:NAD+ oxidoreductase (EC 1.1.1.312, 1.2.1.45, 1.2.1.60), encoded by GC56T3_0476 or MetaCyc_GI2V_527_MONOMER.
- H(+) + 5-Carboxymethyl-2-hydroxymuconic semialdehyde ⇌ dioxygen + (3,4-dihydroxyphenyl)acetate in the intracellular. 3,4-Dihydroxyphenylacetate:oxygen 2,3-oxidoreductase (decyclizing) (EC 1.13.11.15), encoded by GC56T3_2052 or MetaCyc_GI2V_522_MONOMER.
- H2O + dopamine + dioxygen ⇌ 3,4-dihydroxyphenylacetaldehyde + NH4(+) + hydrogen peroxide in the intracellular. 4-(2-Aminoethyl)-1,2-benzenediol:oxygen oxidoreductase(deaminating)(flavin-containing) (EC 1.4.3.21, 1.4.3.4, 1.4.3.6, 1.4.9.2), encoded by GC56T3_0330.
- H2O + 3-methoxytyramine + dioxygen ⇌ NH4(+) + hydrogen peroxide + (4-hydroxy-3-methoxyphenyl)acetaldehyde in the intracellular. 3-Methoxytyramine:oxygen oxidoreductase (deaminating) (copper-containing) (EC 1.4.3.4), encoded by GC56T3_0330.
- H2O + dioxygen + tyramine ⇌ NH4(+) + hydrogen peroxide + (4-hydroxyphenyl)acetaldehyde in the intracellular. Tyramine:oxygen oxidoreductase(deaminating)(flavin-containing) (EC 1.4.3.21, 1.4.3.22, 1.4.3.4, 1.4.3.6, 1.4.9.2), encoded by GC56T3_0330.
- H(+) + 3-maleylpyruvate ⇌ dioxygen + 2,5-dihydroxybenzoate in the intracellular. Gentisate:oxygen 1,2-oxidoreductase (decyclizing) (EC 1.13.11.4), encoded by GC56T3_2038 or GC56T3_2067.
- H(+) + H(+) + (3E)-5-oxopent-3-ene-1,2,5-tricarboxylate + NADPH ⇌ 5-Carboxymethyl-2-hydroxymuconic semialdehyde + H2O + NADP(+) in the intracellular. 5-carboxymethyl-2-hydroxymuconic-semialdehyde:NADP+ oxidoreductase (EC 1.1.1.312, 1.2.1.45), encoded by GC56T3_0476.
- 4-oxobutanoate + pyruvate ⇌ 4-hydroxy-2-ketopimelate in the intracellular. 4-hydroxy-2-oxo-heptandioate succinate semialdehyde-lyase (pyruvate-forming) (EC 4.1.2.-, 4.1.2.n4), encoded by MetaCyc_GI2V_523_MONOMER.
- (3E)-5-oxopent-3-ene-1,2,5-tricarboxylate ⇌ 5-Carboxy-2-oxohept-3-enedioate in the intracellular. 5-Carboxymethyl-2-hydroxymuconate delta2,delta4-2-oxo,delta3-isomerase (EC 5.3.3.10), encoded by GC56T3_0475.
- H(+) + 5-Carboxy-2-oxohept-3-enedioate ⇌ CO(2) + 2-oxohept-3-enedioate in the intracellular. 5-oxopent-3-ene-1,2,5-tricarboxylate carboxy-lyase (EC 4.1.1.68), encoded by GC56T3_0473 or GC56T3_0474.
- 2-oxohept-3-enedioate ⇌ 2-Oxohept-3-enedioate in the intracellular. R04134 (EC 5.3.3.-), encoded by GC56T3_0473 or GC56T3_0474.

Subsystem: Tyrosine metabolism